One subsystem of AGORA2 Cutibacterium acnes HL027PA2, a genome-scale metabolic model of Cutibacterium acnes HL027PA2, version 2.01: 5 reactions and 24 genes.

1. Propanoate:CoA ligase (AMP-forming) irreversible
   ATP + H+ + Propionate => Propinol adenylate + Diphosphate  (cytosol)
   Genes: HMPREF9610_RS12035 or HMPREF9610_RS07890 or HMPREF9610_RS07895

2. Propinol Adenylate:Coa Ligase (AMP-Forming) Ec:6.2.1.17 Ec:6.2.1.1
   Propinol adenylate + CoA <=> AMP + H+ + Propanoyl-CoA  (cytosol)
   Genes: HMPREF9610_RS07895 or HMPREF9610_RS07890 or HMPREF9610_RS12035

3. ATP:(R)-Glycerate 3-Phosphotransferase Ec:2.7.1.31
   ATP + D-glycerate => 3-Phospho-D-glycerate + ADP + H+  (cytosol)
   Genes: (HMPREF9610_RS08820 or HMPREF9610_RS07710 or HMPREF9610_RS11895 or HMPREF9610_RS12735 or HMPREF9610_RS01470 or HMPREF9610_RS10730 or HMPREF9610_RS08000 or HMPREF9610_RS07655 or HMPREF9610_RS02890 or HMPREF9610_RS0111105 or HMPREF9610_RS12865 or WP_073842130.1 or HMPREF9610_RS10985 or HMPREF9610_RS0111070 or HMPREF9610_RS07700 or HMPREF9610_RS02450 or HMPREF9610_RS0111050 or HMPREF9610_RS11955) or (WP_002524933.1 or HMPREF9610_RS09440)

4. Isocitrate:NADP+ Oxidoreductase (Decarboxylating) Ec:1.1.1.42
   Isocitrate + NADP+ <=> oxalatosuccinate(3-) + H+ + NADPH  (cytosol)
   Genes: HMPREF9610_RS03630

5. Oxalosuccinate:NADP+ Oxidoreductase (Decarboxylating) Ec:1.1.1.42
   oxalatosuccinate(3-) + H+ => 2-Oxoglutarate + CO2  (cytosol)
   Genes: HMPREF9610_RS03630

Subsystem: Unassigned